Lahtvee2016 - Automatically generated model for S. cerevisiae - temp36_3 (BioModels MODEL1511100027): Anaplerotic reactions
Organism: Saccharomyces cerevisiae
6 reactions.

1. Fructose-1,6-bisphosphatase (r0017), EC 3.1.3.11
   beta-D-fructofuranose 1,6-bisphosphate + H2O -> beta-D-fructofuranose 6-phosphate + phosphate  (cytosol)

2. Isocitrate lyase (ICL1_OLD), EC 4.1.3.1
   isocitrate -> glyoxylate + succinate  (cytosol)

3. Malate synthase 2, glyoxysomal (DAL7_1_OLD), EC 2.3.3.9
   acetyl-CoA + glyoxylate + H2O -> CoA + malate  (cytosol)

4. Pyruvate carboxylase 1 (r0067), EC 6.4.1.1
   ATP + pyruvate + CO2 + H2O -> ADP + oxaloacetate + phosphate  (cytosol)

5. Phosphoenolpyruvate carboxykinase [ATP] (r0018), EC 4.1.1.49
   ATP + oxaloacetate -> ADP + phosphoenolpyruvate + CO2  (cytosol)

6. NAD-dependent malic enzyme, mitochondrial (MAE1_OLD), EC 1.1.1.38
   NADP(+) + malate -> NADPH + pyruvate + CO2  (mitochondria)